# Sulfur cycle - Singulisphaera acidiphila
KEGG pathway saci01320
Organism: Singulisphaera acidiphila (Prokaryotes > Bacteria > Planctomycetota > Singulisphaera)
The steps and any description are KEGG's general ones. This genome's genes are matched to them by orthology.
Class: Pathway map

[Assimilatory sulfate reduction, sulfate => H2S (module M00176, complete in this genome)]
1. Sulfate => Adenylyl sulfate. ATP + Sulfate <=> Diphosphate + Adenylyl sulfate (R00529, EC 2.7.7.4). Catalysed by bifunctional enzyme CysN/CysC: Sinac_4068; sulfate adenylyltransferase subunit 2: Sinac_4067; sulfate adenylyltransferase: Sinac_5116.
2. Adenylyl sulfate => 3'-Phosphoadenylyl sulfate. ATP + Adenylyl sulfate <=> ADP + 3'-Phosphoadenylyl sulfate (R00509, EC 2.7.1.25). Catalysed by bifunctional enzyme CysN/CysC: Sinac_4068.
3. 3'-Phosphoadenylyl sulfate => Sulfite. Thioredoxin + 3'-Phosphoadenylyl sulfate <=> Thioredoxin disulfide + Sulfite + Adenosine 3',5'-bisphosphate (R02021, EC 1.8.4.8). Catalysed by phosphoadenosine phosphosulfate reductase: Sinac_5118.
4. Sulfite => Hydrogen sulfide. Hydrogen sulfide + 3 NADP+ + 3 H2O <=> Sulfite + 3 NADPH + 3 H+ (R00858, EC 1.8.1.2). Catalysed by sulfite reductase (NADPH) flavoprotein alpha-component: Sinac_5752. Alternatively: Hydrogen sulfide + 6 Oxidized ferredoxin + 3 H2O <=> Sulfite + 6 Reduced ferredoxin + 6 H+ (R00859, EC 1.8.7.1). Catalysed by sulfite reductase (ferredoxin): Sinac_4901.

[Further reactions]
* Hydrogen sulfide => L-Cysteine. O-Acetyl-L-serine + Hydrogen sulfide <=> L-Cysteine + Acetate (R00897, EC 2.5.1.47). Catalysed by cysteine synthase: Sinac_2318, Sinac_2591.

[Modules complete in this genome]
* Cysteine biosynthesis, serine => cysteine (M00021)
* Assimilatory sulfate reduction, sulfate => H2S (M00176)
